One subsystem of 2702.476 (emmamglass/bacterialvaginosis_interactions), a genome-scale metabolic model of Gardnerella vaginalis: 38 reactions and 36 genes.
The model file names no subsystems; reactions are grouped by the subsystem or pathway that their identifiers have in BiGG, VMH, KEGG or MetaCyc, so a group may be only a fragment of its pathway.
The model names genes by KEGG entries, such as gvg:HMPREF0421_21148. These are probably homologs, not this organism's own genes.

1. ATP:pseudouridine 5'-phosphotransferase, EC 2.7.1.83
   Pseudouridine + ATP <=> Pseudouridine 5'-phosphate + ADP + H+  (cytosol)
   Genes: gvg:HMPREF0421_21148

2. OPRT, EC 2.4.2.10
   Orotidylic acid + PPi + H+ <=> PRPP + Orotate  (cytosol)
   Genes: gva:HMPREF0424_0921 or bla:BLA_0674

3. UMP diphosphorylase, EC 2.4.2.9
   Uracil + PRPP => UMP + PPi + H+  (cytosol)
   Genes: gvg:HMPREF0421_20089

4. Rxnqt-4150, EC 3.1.3.5
   H2O + UMP => Phosphate + Uridine  (cytosol)
   Genes: nmk:CHR53_23625 or bih:BIP78_1623

5. Uridine:Phosphate Alpha-D-Ribosyltransferase, EC 2.4.2.2, 2.4.2.3
   Uridine + Phosphate <=> Uracil + Ribose 1-phosphate  (cytosol)
   Genes: pbf:CFX0092_A2771

6. deoxyuridine:orthophosphate 2-deoxy-D-ribosyltransferase, EC 2.4.2.1, 2.4.2.23, 2.4.2.3
   Deoxyuridine + Phosphate <=> deoxyribose-1-phosphate + Uracil  (cytosol)
   Genes: pbf:CFX0092_A2771

7. dTTP:uridine 5'-phosphotransferase, EC 2.7.1.48
   Uridine + TTP <=> H+ + UMP + dTDP  (cytosol)

8. Ump Kinase, EC 2.7.4.14, 2.7.4.22, 2.7.4.4
   ATP + H+ + UMP <=> ADP + UDP  (cytosol)
   Genes: gvg:HMPREF0421_20809 or oek:FFI11_013145

9. Thymidylate Kinase, EC 2.7.4.12, 2.7.4.13, 2.7.4.9
   ATP + H+ + dTMP <=> dTDP + ADP  (cytosol)
   Genes: gvh:HMPREF9231_1283

10. (S)-Dihydroorotate:Nad+ Oxidoreductase, EC 1.3.1.14, 1.3.3.2
   S-Dihydroorotate + NAD <=> Orotate + NADH + H+  (cytosol)
   Genes: gvg:HMPREF0421_20752 or tsu:Tresu_2513

11. (S)-dihydroorotate:quinone oxidoreductase, EC 1.3.5.2
   Chinone + S-Dihydroorotate <=> Quinol + Orotate  (cytosol)
   Genes: gvh:HMPREF9231_1161

12. 5'-Nucleotidase (Dcmp), EC 3.1.3.-, 3.1.3.5
   dCMP + H2O => Deoxycytidine + Phosphate  (cytosol)
   Genes: nmk:CHR53_23625 or bih:BIP78_1623

13. 2',3'-Cyclic UMP 3'-nucleotidohydrolase, EC 3.1.4.16
   2',3'-Cyclic UMP + H2O <=> 3'-UMP + H+  (cytosol)
   Genes: nmk:CHR53_23625

14. 3'-nucleotidase (3'-UMP), EC 3.1.3.6
   H2O + 3'-UMP => Phosphate + Uridine  (cytosol)
   Genes: nmk:CHR53_23625

15. Cytidine-5'-Monophosphate Phosphohydrolase, EC 3.1.3.5, 3.1.3.91
   CMP + H2O => Cytidine + Phosphate  (cytosol)
   Genes: nmk:CHR53_23625 or bih:BIP78_1623

16. 2',3'-Cyclic CMP 3'-nucleotidohydrolase, EC 3.1.4.16
   2',3'-Cyclic CMP + H2O <=> 3'-CMP + H+  (cytosol)
   Genes: nmk:CHR53_23625

17. 3'-nucleotidase (3'-cMP), EC 3.1.3.6
   H2O + 3'-CMP => Phosphate + Cytidine  (cytosol)
   Genes: nmk:CHR53_23625

18. ODCase, EC 4.1.1.23
   H+ + Orotidylic acid => CO2 + UMP  (cytosol)
   Genes: gvh:HMPREF9231_0805 or gvg:HMPREF0421_20750

19. CARBPSYN-RXN, EC 6.3.5.5
   H2O + 2 ATP + L-Glutamine + H2CO3 => Carbamoylphosphate + 2 ADP + Phosphate + L-Glutamate + 2 H+  (cytosol)
   Genes: gvg:HMPREF0421_20758 or gvg:HMPREF0421_20757 or haxi:HAALTHF_04080n

20. ASPCARBTRANS-RXN, EC 2.1.3.2
   L-Aspartate + Carbamoylphosphate => Phosphate + H+ + N-Carbamoyl-L-aspartate  (cytosol)
   Genes: gvg:HMPREF0421_20748

21. Dihydroorotase, EC 3.5.2.3
   N-Carbamoyl-L-aspartate + H+ <=> H2O + S-Dihydroorotate  (cytosol)
   Genes: gvg:HMPREF0421_20749

22. Dctp Deaminase, EC 3.5.4.13
   dCTP + H2O + H+ <=> dUTP + NH3  (cytosol)
   Genes: gvh:HMPREF9231_0072

23. Dutp Pyrophosphatase, EC 3.6.1.19, 3.6.1.23
   H2O + dUTP => PPi + 2 H+ + dUMP  (cytosol)
   Genes: cst:CLOST_0588 or gvh:HMPREF9231_1158 or gvg:HMPREF0421_20624

24. 5'-Nucleotidase (Dump), EC 3.1.3.5
   dUMP + H2O => Phosphate + Deoxyuridine  (cytosol)
   Genes: nmk:CHR53_23625 or bih:BIP78_1623

25. ATP:dUMP phosphotransferase, EC 2.7.4.4, 2.7.4.9
   ATP + H+ + dUMP <=> ADP + dUDP  (cytosol)
   Genes: gvh:HMPREF9231_1283

26. 2'-Deoxyuridine 5'-diphosphate:oxidized-thioredoxin, EC 1.17.4.1
   UDP + trdrd <=> dUDP + H2O + trdox  (cytosol)
   Genes: mev:Metev_0772 or gva:HMPREF0424_0177 or jpo:G7058_09485 or gvg:HMPREF0421_21333

27. Atp:Dudp Phosphotransferase, EC 2.7.4.6
   ATP + dUDP <=> ADP + dUTP  (cytosol)

28. Thioredoxin Reductase (Nadph), EC 1.6.4.5, 1.8.1.9
   trdox + NADPH + H+ <=> trdrd + NADP  (cytosol)
   Genes: cmr:Cycma_1744 or tsm:ASU32_13775 or gvg:HMPREF0421_20118 or psyh:D0S48_18060

29. 2'-Deoxycytidine diphosphate:oxidized-thioredoxin 2'-oxidoreductase, EC 1.17.4.1
   CDP + trdrd <=> dCDP + H2O + trdox  (cytosol)
   Genes: mev:Metev_0772 or gva:HMPREF0424_0177 or jpo:G7058_09485 or gvg:HMPREF0421_21333

30. Cytidylate Kinase, EC 2.7.4.14, 2.7.4.25
   ATP + H+ + dCMP <=> ADP + dCDP  (cytosol)
   Genes: oek:FFI11_013145

31. 5,10-Methylenetetrahydrofolate:dUMP C-methyltransferase, EC 2.1.1.45
   5-10-Methylenetetrahydrofolate + dUMP => dTMP + Dihydrofolate  (cytosol)
   Genes: gvg:HMPREF0421_20547

32. 5'-nucleotidase (dTMP), EC 3.1.3.35, 3.1.3.5
   dTMP + H2O => Thymidine + Phosphate  (cytosol)
   Genes: nmk:CHR53_23625 or bih:BIP78_1623

33. Cytidine-5'-Monophosphate Phosphoribohydrolase, EC 3.2.2.10
   H2O + CMP <=> Cytosine + alpha-D-Ribose 5-phosphate  (cytosol)
   Genes: prag:EKN56_03970

34. Cytidylate Kinase, EC 2.7.4.14, 2.7.4.25
   ATP + CMP + H+ <=> ADP + CDP  (cytosol)
   Genes: oek:FFI11_013145

35. P1,P4-Bis(5'-Uridyl)-Tetraphosphate Uridylohydrolase, EC 3.6.1.17
   UppppU + H2O => UTP + H+ + UMP  (cytosol)
   Genes: pas:Pars_2202

36. CTP aminohydrolase, EC 3.5.4.13
   CTP + H2O + H+ <=> NH3 + UTP  (cytosol)
   Genes: gvh:HMPREF9231_0072

37. CTP synthase, EC 6.3.4.2
   H2O + ATP + L-Glutamine + UTP => ADP + Phosphate + L-Glutamate + CTP + 2 H+  (cytosol)
   Genes: gvg:HMPREF0421_21084

38. Utp:Ammonia Ligase (Adp-Forming), EC 6.3.4.2
   ATP + NH3 + UTP => ADP + Phosphate + CTP + 2 H+  (cytosol)
   Genes: gvg:HMPREF0421_21084

Subsystem: Pyrimidine metabolism